28035.8 (emmamglass/ProbioticsAndWomensHealth), a genome-scale metabolic model of Staphylococcus lugdunensis: subsystems with one or two reactions
The model file names no subsystems; reactions are grouped by the subsystem or pathway that their identifiers have in BiGG, VMH, KEGG or MetaCyc, so a group may be only a fragment of its pathway.
Identifiers like cai:Caci_1098 are KEGG genes, often of other species, which seem to stand in for this genome's matching genes.

glycerol degradation V
- Phosphoenolpyruvate + Glycerone => Pyruvate + Glycerone-phosphate in the cytosol. Phosphoenolpyruvate:glycerone phosphotransferase (EC 2.7.1.121), encoded by cai:Caci_1098 or slg:SLGD_02172.

Biosynthesis of ansamycins
- ribose-5-phosphate + Aminofructose 6-phosphate <=> Iminoerythrose 4-phosphate + Sedoheptulose7-phosphate in the cytosol. 1-deoxy-1-imino-D-erythrose 4-phosphate synthase (EC 2.2.1.1), encoded by sln:SLUG_15560 or apv:Apar_0129.

Carbon fixation in photosynthetic organisms
- D-fructose-6-phosphate + Glyceraldehyde3-phosphate <=> D-Erythrose4-phosphate + D-Xylulose5-phosphate in the cytosol. Transketolase, Putative (EC 2.2.1.1), encoded by sln:SLUG_15560 or apv:Apar_0129.
- Glycerone-phosphate + D-Erythrose4-phosphate <=> Sedoheptulose 1,7-bisphosphate in the cytosol. Sedoheptulose 1,7-Bisphosphate D-Glyceraldehyde-3-Phosphate-Lyase (EC 4.1.2.-, 4.1.2.13), encoded by slg:SLGD_00388 or slg:SLGD_00899.

N-Glycan biosynthesis
- UDP-glucose + Dolichyl phosphate + H+ <=> Dolichyl beta-D-glucosyl phosphate + UDP in the cytosol. Dolichyl-phosphate beta-glucosyltransferase (EC 2.4.1.117), encoded by asoc:CB4_04185.

Inositol phosphate metabolism
- Inositol 1-phosphate + H2O => L-Inositol + Phosphate in the cytosol. 1D-myo-Inositol 1-phosphate phosphohydrolase (EC 3.1.3.25), encoded by slg:SLGD_01767 or sln:SLUG_07170.
- Inositol 4-phosphate + H2O => Phosphate + L-Inositol in the cytosol. 1D-myo-Inositol 4-phosphate phosphohydrolase (EC 3.1.3.25), encoded by slg:SLGD_01767 or sln:SLUG_07170.

superpathway of cytosolic glycolysis (plants), pyruvate dehydrogenase and TCA cycle
- NAD + CoA + 2-Oxoglutarate <=> Succinyl-CoA + NADH + CO2 in the cytosol. 2-Oxoglutarate dehydrogenase complex (EC 1.2.1.M9, 1.2.4.2, 1.8.1.4), encoded by slg:SLGD_01507 or slg:SLGD_01506 or slg:SLGD_01397 or slg:SLGD_00229 or cbar:PATL70BA_2412 or slg:SLGD_01779 or slg:SLGD_00513.

Butirosin and neomycin biosynthesis
- NADPH + FMN + H+ <=> NADP + FMNH2 in the cytosol. FMN reductase (EC 1.5.1.-, 1.5.1.29, 1.5.1.38), encoded by slg:SLGD_02479 or ava:Ava_2443.

superpathway of seleno-compound metabolism
- O-Acetyl-L-serine + Selenide <=> Selenocysteine + Acetate in the cytosol. O3-Acetyl-L-serine acetate-lyase (adding hydrogen sulfide) (EC 2.5.1.47), encoded by slg:SLGD_02395 or lgn:ABM34_10170 or pfla:Pflav_073950.

Biosynthesis of unsaturated fatty acids
- 3-Oxostearoyl-CoA + NADPH + H+ <=> 3-Hydroxystearoyl-CoA + NADP in the cytosol. rxn07573 (EC 1.1.1.-), encoded by dte:Dester_1016 or slg:SLGD_01614 or slg:SLGD_00219 or slg:SLGD_00349 or slg:SLGD_00216 or slg:SLGD_01675.

pyruvate fermentation to acetate and lactate I
- NAD + CoA + Pyruvate <=> NADH + CO2 + Acetyl-CoA in the cytosol. Pyruvate Dehydrogenase (EC 1.2.1.-, 1.2.1.M10, 1.2.4.1), encoded by slg:SLGD_01781 or slg:SLGD_01780 or slg:SLGD_01782 or slg:SLGD_01397 or ppd:Ppro_1027 or slg:SLGD_00229 or cbar:PATL70BA_2412 or slg:SLGD_01779 or slg:SLGD_00232 or pet:PEIBARAKI_5469 or slg:SLGD_00513.

Tyrosine metabolism
- 3-Fumarylpyruvate + H2O => Pyruvate + H+ + Fumarate in the cytosol. 3-Fumarylpyruvate Fumarylhydrolase (EC 3.7.1.-, 3.7.1.20, 3.7.1.5), encoded by ptb:DER53_14340.
- 3,4-Dihydroxymandelaldehyde + NADH + H+ <=> 3,4-Dihydroxyphenylethyleneglycol + NAD in the cytosol. 3,4-Dihydroxyphenylglycolaldehyde Reductase (EC 1.1.1.1), encoded by std:SPPN_10495 or reh:H16_B1699 or efa:EF0111 or slg:SLGD_02225.

Retinol metabolism
- Retinol + NAD <=> Retinal + NADH + H+ in the cytosol. Retinol Dehydrogenase (EC 1.1.1.1, 1.1.1.105), encoded by std:SPPN_10495 or reh:H16_B1699 or efa:EF0111 or slg:SLGD_02225.

Aminoacyl-tRNA biosynthesis
- Glu-tRNA(Gln) + H2O + ATP + L-Glutamine <=> Gln-tRNA(Gln) + ADP + Phosphate + L-Glutamate + H+ in the cytosol. Glu-Trna(Gln):L-Glutamine Amido-Ligase(Adp-Forming) (EC 6.3.5.7), encoded by slg:SLGD_01028 or slg:SLGD_01027 or slg:SLGD_01026.
- Asn-tRNA(Asn) + ADP + Phosphate + L-Glutamate + 2 H+ <=> Asp-tRNA(Asn) + H2O + ATP + L-Glutamine in the cytosol. Asp-tRNA(Asn):L-glutamine amido-ligase (ADP-forming) (EC 6.3.5.6), encoded by slg:SLGD_01028 or slg:SLGD_01027 or slg:SLGD_01026.

molybdenum cofactor biosynthesis
- Molybdopterin + ATP <=> 5'-O-{[({[(5aR,8R,9aR)-2-amino-4-oxo-6-sulfanyl-7-sulfido-3,5,5a,8,9a,10-hexahydro-4H-pyrano[3,2-g]pteridin-8-yl]methoxy}phosphinato)oxy]phosphinato}adenosine + PPi in the cytosol. ATP:molybdopterin adenylyltransferase (EC 2.7.7.75), encoded by slg:SLGD_00750.
- Molybdate + H+ + 5'-O-{[({[(5aR,8R,9aR)-2-amino-4-oxo-6-sulfanyl-7-sulfido-3,5,5a,8,9a,10-hexahydro-4H-pyrano[3,2-g]pteridin-8-yl]methoxy}phosphinato)oxy]phosphinato}adenosine <=> Mo-molybdopterin + H2O + AMP in the cytosol. Adenylyl-Molybdopterin:Molybdate Molybdate Transferase (Amp-Forming) (EC 2.10.1.1), encoded by aai:AARI_04680 or sln:SLUG_07500 or iva:Isova_2221.

Ether lipid metabolism
- Plasmenylethanolamine + H2O <=> 1-Alkenyl-2-acylglycerol + H+ + Phosphoethanolamine in the cytosol. Plasmenylethanolamine ethanolamine phosphohydrolase (EC 3.1.4.3), encoded by sln:SLUG_00320.

Penicillin and cephalosporin biosynthesis
- L-Valine + L-2-Aminoadipate + H2O + 3 ATP + L-Cysteine => ACV + 3 PPi + 3 AMP + 6 H+ in the cytosol. N-(5-Amino-5-Carboxypentanoyl)-L-Cysteinyl-D-Valine Synthase (EC 6.3.2.26), encoded by amyy:YIM_39185.

beta-alanine biosynthesis II
- ATP + CoA + Propionate => PPi + AMP + H+ + Propionyl-CoA in the cytosol. Propionate--Coa Ligase (EC 6.2.1.1, 6.2.1.17), encoded by slg:SLGD_01199 or slg:SLGD_00376.

Phenylpropanoid biosynthesis
- beta-D-Glucosyl-2-coumarinate + H2O <=> 2-Coumarinate + beta-D-Glucose in the cytosol. Beta-D-Glucosyl-2-Coumarinate Glucohydrolase (EC 3.2.1.21), encoded by now:GBF35_11770 or mfol:DXT68_14260.
- 5-Hydroxyferuloyl-CoA + S-Adenosyl-L-methionine <=> Sinapoyl-CoA + S-Adenosyl-homocysteine + H+ in the cytosol. S-Adenosyl-L-Methionine:Caffeoyl-Coa 3-O-Methyltransferase (EC 2.1.1.104), encoded by bce:BC4378.

Synthesis and degradation of ketone bodies
- Acetoacetyl-CoA + H2O + Acetyl-CoA => HMG-CoA + CoA + H+ in the cytosol. Hydroxymethylglutaryl Coa Synthase, Mitochondrial (EC 2.3.3.10, 4.1.3.5), encoded by slg:SLGD_00446.

Caprolactam degradation
- 2-Oxepanone + H2O => 6-Hydroxyhexanoate + H+ in the cytosol. epsilon-Caprolactone lactonohydrolase (EC 3.1.1.-, 3.1.1.17), encoded by seq:SZO_15360 or mfj:MFLOJ_45320 or emx:FKV68_30950 or sez:Sez_0446 or kphy:AOZ06_24390.
- N-Cyclohexylformamide + H+ <=> Cyclohexyl isocyanide + H2O in the cytosol. N-cyclohexylformamide hydro-lyase (EC 4.2.1.103), encoded by bdf:WI26_18185.

Polyketide sugar unit biosynthesis
- dTDP-3-amino-3,4,6-trideoxy-alpha-D-glucose + 2 S-Adenosyl-L-methionine => dTDP-alpha-D-desosamine + 2 S-Adenosyl-homocysteine + 2 H+ in the cytosol. S-Adenosyl-L-Methionine:Dtdp-3-Amino-3,4,6-Trideoxy-Alpha-D-Glucopyranose 3-N,N-Dimethyltransferase (EC 2.1.1.234), encoded by ams:AMIS_50600.

Glycosphingolipid biosynthesis - ganglio series
- GM2 + H2O <=> N-Acetyl-beta-D-galactosamine + GM3 in the cytosol. N-Acetyl-D-galactosaminyl-(N-acetylneuraminyl)-D-galactosyl-D- glucosylceramide N-acetylhexosaminohydrolase (EC 3.2.1.52), encoded by sln:SLUG_00250.

unsaturated, even numbered fatty acid beta-oxidation
- 3-Hydroxybutanoyl-CoA <=> H2O + Crotonyl-CoA in the cytosol. Atech2 (EC 4.2.1.119, 4.2.1.17, 4.2.1.55), encoded by dex:HWD60_13890.

Lipopolysaccharide biosynthesis
- UDP-2,3-bis(3-hydroxytetradecanoyl)glucosamine + Lipid X <=> Lipid A disaccharide + UDP in the cytosol. Udp-2,3-Bis(3-Hydroxytetradecanoyl)Glucosamine:2,3-Bis-(3-Hydroxytetradecanoyl)-Alpha-D-Glucosaminyl-1-Phosphate 2,3-Bis(3-Hydroxytetradecanoyl)-Glucosaminyltransferase (EC 2.4.1.182), encoded by bacc:BRDCF_p905.
- KDO + CTP => CMP-KDO + PPi + H+ in the cytosol. CTP:3-deoxy-D-manno-octulosonate cytidylyltransferase (EC 2.7.7.38), encoded by lyj:FKV23_08795.

superpathway of (Kdo)2-lipid A biosynthesis
- D-Ribulose5-phosphate <=> D-Arabinose5-phosphate in the cytosol. D-Arabinose-5-Phosphate Aldose-Ketose-Isomerase (EC 5.3.1.13), encoded by psya:AOT82_565.

base-degraded thiamine salvage
- NH3 + Toxopyrimidine => (4-amino-2-methylpyrimidin-5-yl)methanaminium + H2O + H+ in the cytosol. 4-amino-5-aminomethyl-2-methylpyrimidine aminohydrolase (EC 3.5.99.2), encoded by slg:SLGD_00928.

Phosphonate and phosphinate metabolism
- Demethylphosphinothricin + Acetyl-CoA <=> N-Adpt + CoA + H+ in the cytosol. acetyl-CoA:demethylphosphinothricin N-acetyltransferase (EC 2.3.1.-, 2.3.1.183), encoded by mmw:Mmwyl1_0493.

Carbon fixation pathways in prokaryotes
- NADP + Propionyl-CoA <=> NADPH + H+ + Acrylyl-CoA in the cytosol. Propanoyl-Coa:Nadp+ 2-Oxidoreductase, Nucleus (EC 1.3.1.-, 1.3.1.84), encoded by slg:SLGD_00663.

enterobacterial common antigen biosynthesis
- UDP-N-acetylglucosamine + Undecaprenylphosphate <=> Undecaprenyl diphospho N-acetyl-glucosamine + UMP in the cytosol. Udp-N-Acetyl-D-Glucosamine:Undecaprenyl-Phosphate N-Acetyl-D-Glucosamine Phosphotransferase (EC 2.7.8.33), encoded by slg:SLGD_02082.

Sphingolipid metabolism
- Sphinganine + NADP <=> 3-Dehydrosphinganine + NADPH + H+ in the cytosol. Sphinganine Nadp 3 Oxidoreductase (EC 1.1.1.102), encoded by lfs:HFV01_11640.
- Sulfatide + H2O <=> Cerebroside + Sulfate + H+ in the cytosol. Sulfatide sulfohydrolase (EC 3.1.6.1, 3.1.6.8), encoded by vir:X953_15095.

Arachidonic acid metabolism
- 15(S)-HPETE + 2 GSH => 15(S)-HETE + H2O + Oxidized glutathione in the cytosol. Glutathione: 15-HPETE oxidoreductase (EC 1.11.1.9), encoded by slg:SLGD_01586.
- 5(S)-HPETE + 2 GSH => 5-HETE + H2O + Oxidized glutathione in the cytosol. Glutathione: 5-HPETE oxidoreductase (EC 1.11.1.9), encoded by slg:SLGD_01586.

Lipoic acid metabolism
- ATP + (R)-Lipoic acid => PPi + Lipoyl-AMP in the cytosol. ATP:lipoate adenylyltransferase (EC 2.7.7.63), encoded by slg:SLGD_01841 or slg:SLGD_00254 or mta:Moth_1939.
- Lipoyl-AMP + Apoprotein <=> AMP + 2 H+ + Protein N6-(lipoyl)lysine in the cytosol. rxn07585 (EC 2.7.7.63), encoded by slg:SLGD_01841 or slg:SLGD_00254 or mta:Moth_1939.

Steroid hormone biosynthesis
- Estrone 3-sulfate + H2O => Estrone + Sulfate + H+ in the cytosol. Estrone 3-sulfate sulfohydrolase (EC 3.1.6.1, 3.1.6.2), encoded by vir:X953_15095.

C5-Branched dibasic acid metabolism
- Itaconate + ATP + CoA <=> Itaconyl-CoA + ADP + Phosphate in the cytosol. Itaconate--CoA ligase (ADP-forming) (EC 6.2.1.5), encoded by sln:SLUG_16520 or sln:SLUG_16530.

trehalose degradation I (low osmolarity)
- H2O + Trehalose 6-phosphate <=> beta-D-Glucose + beta-D-Glucose 6-phosphate in the cytosol. R06113 (EC 3.2.1.122, 3.2.1.93), encoded by slg:SLGD_02440.

Dioxin degradation
- SALC + NADH + O2 + 2 H+ => H2O + NAD + CO2 + Catechol in the cytosol. Salicylate Nadh Oxygen Oxidoreductase 1 Hydroxylating Decarboxylating (EC 1.14.13.1), encoded by mche:BB28_16790 or nfl:COO91_02950.

Polycyclic aromatic hydrocarbon degradation
- 1-Hydroxy-2-naphthoate + NADH + O2 + 2 H+ => 1,2-Naphthalenediol + H2O + NAD + CO2 in the cytosol. 1-Hydroxy-2-Naphthoate,Nadh:Oxygen Oxidoreductase (2-Hydroxylating, Decarboxylating) (EC 1.14.13.1, 1.14.13.135), encoded by mche:BB28_16790 or nfl:COO91_02950.

citrate lyase activation
- ATP + Dephospho-CoA <=> 2'-(5''-triphosphoribosyl)-3'-dephospho-CoA + Adenine in the cytosol. Atp:3'-Dephospho-Coa 5-Triphosphoribosyltransferase (EC 2.4.2.52, 2.7.8.25), encoded by auh:AWM75_07060.

Steroid biosynthesis
- 2 Farnesyldiphosphate => PPi + H+ + Presqualene diphosphate in the cytosol. Farnesyl-diphosphate:farnesyl-diphosphate farnesyltransferase (EC 2.5.1.-, 2.5.1.103, 2.5.1.21), encoded by sln:SLUG_01850.

Toluene degradation
- 2-Chloro-5-methyl-cis-dienelactone + H2O <=> 2-Chloro-5-methylmaleylacetate + H+ in the cytosol. Dienelactone Hydrolase (EC 3.1.1.45), encoded by dpg:DESPIGER_0862.
- 3-Chloro-2-methylmaleylacetate + H+ => 3-Chloro-2-methyldienelactone + H2O in the cytosol. Dienelactone Hydrolase (EC 3.1.1.45), encoded by dpg:DESPIGER_0862.

L-lysine biosynthesis I
- Pyruvate + L-Aspartate4-semialdehyde => Dihydrodipicolinate + 2 H2O + H+ in the cytosol. L-Aspartate-4-Semialdehyde Hydro-Lyase (Adding Pyruvate And Cyclizing) (EC 4.2.1.52), no gene assigned.

iron reduction and absorption
- 2 Fe2+ [extracellular] <=> 2 Fe2+ [cytosol]. RXN-9458.ce, no gene assigned.

nitrate reduction I (denitrification)
- Nitrate [extracellular] + Nitrite [extracellular] <=> Nitrite [cytosol] + Nitrate [cytosol]. Trans-Rxn0-239.Cp, no gene assigned.